pyrimidine deoxyribonucleotides de novo biosynthesis II in an organism or community that the file does not name
Subsystem of GCA_051201525.1 (dienerlab/2026_strain_course), a genome-scale metabolic model of an organism or community that the file does not name. It holds 16 reactions and 1 gene.

1. ATP:2'-deoxy-5-hydroxymethylcytidine-5'-diphosphate phosphotransferase, EC 2.7.4.6
   ATP + 2'-Deoxy-5-hydroxymethylcytidine-5'-diphosphate <=> ADP + 2'-Deoxy-5-hydroxymethylcytidine-5'-triphosphate  (cytosol)

2. ATP:UDP phosphotransferase, EC 2.7.4.6
   ATP + UDP <=> ADP + UTP  (cytosol)

3. Anaerobic Uridine desoxribonucleotide-triphosphate reductase, EC 1.1.98.6
   H+ + UTP + Formate => H2O + CO2 + dUTP  (cytosol)
   Genes: CP170812_1_2842

4. ATP:dUDP phosphotransferase, EC 2.7.4.6
   ATP + dUDP <=> ADP + dUTP  (cytosol)

5. ATP:GDP phosphotransferase, EC 2.7.4.6
   ATP + GDP <=> ADP + GTP  (cytosol)

6. ATP:nucleoside-diphosphate phosphotransferase, EC 2.7.4.6
   ATP + NDP <=> ADP + NTP  (cytosol)

7. ATP:CDP phosphotransferase, EC 2.7.4.6
   ATP + CDP <=> ADP + CTP  (cytosol)

8. Anaerobic Cytosine desoxribonucleotide-triphosphate reductase, EC 1.1.98.6
   H+ + Formate + CTP => H2O + CO2 + dCTP  (cytosol)
   Genes: CP170812_1_2842

9. ATP:dCDP phosphotransferase, EC 2.7.4.6
   ATP + dCDP <=> ADP + dCTP  (cytosol)

10. ATP:IDP phosphotransferase, EC 2.7.4.6
   ATP + IDP <=> ADP + ITP  (cytosol)

11. ATP:dADP phosphotransferase, EC 2.7.4.6
   ATP + dADP <=> ADP + dATP  (cytosol)

12. ATP:dGDP phosphotransferase, EC 2.7.4.6
   ATP + dGDP <=> ADP + dGTP  (cytosol)

13. ATP:dTDP phosphotransferase, EC 2.7.4.6
   ATP + dTDP <=> ADP + TTP  (cytosol)

14. ATP:dIDP phosphotransferase, EC 2.7.4.6
   ATP + dIDP <=> ADP + dITP  (cytosol)

15. Anaerobic Adenosine desoxribonucleotide-triphosphate reductase, EC 1.1.98.6
   H+ + ATP + Formate => H2O + CO2 + dATP  (cytosol)
   Genes: CP170812_1_2842

16. Anaerobic Guanine desoxribonucleotide-triphosphate reductase, EC 1.1.98.6
   H+ + Formate + GTP => H2O + CO2 + dGTP  (cytosol)
   Genes: CP170812_1_2842